AGORA2 Bacillus atrophaeus ATCC 9372 2: Nitrogen metabolism
Organism: Bacillus atrophaeus ATCC 9372 2
4 reactions and 3 genes.

1. nitric oxide dioxygenase (NODOx), EC 1.14.12.17
   NADH + 2 Nitric oxide + 2 O2 -> H+ + NAD+ + 2 Nitrate  (cytosol)
   Genes: 723892.3.3560_88.peg
   MetaNetX MNXR3849

2. nitrate reductase NADH (NTRARx), EC 1.7.1.1
   H+ + NADH + Nitrate -> H2O + NAD+ + Nitrite  (cytosol)
   Genes: 723892.3.1429_34.peg or 723892.3.1430_35.peg

3. nitrate reductase NADPH (NTRARy), EC 1.7.1.3
   H+ + NADPH + Nitrate -> H2O + NADP+ + Nitrite  (cytosol)
   Genes: 723892.3.1429_34.peg or 723892.3.1430_35.peg
   MetaNetX MNXR6576

4. nitric oxide dioxygenase (NODOy), EC 1.14.12.17
   NADPH + 2 Nitric oxide + 2 O2 -> H+ + NADP+ + 2 Nitrate  (cytosol)
   Genes: 723892.3.3560_88.peg
   MetaNetX MNXR3850

Genes: 723892.3.3560_88.peg, 723892.3.1429_34.peg, 723892.3.1430_35.peg